One subsystem of AGORA2 Escherichia coli 99 1753, a genome-scale metabolic model of Escherichia coli 99 1753, version 2.01: 12 reactions and 22 genes.

reaction | equation | compartment | EC | gene rule | PMID
D-Glutamate hydro-lyase (cyclizing) | D-Glutamate <=> 5-Oxo-D-proline + Water | cytosol | - | BB95_RS08375 | -
glutamate racemase | D-Glutamate <=> L-glutamate | cytosol | 5.1.1.3 | 1005440.3.88.peg | -
4-aminobutyrate transaminase | 4-Aminobutanoate + 2-Oxoglutarate <=> L-glutamate + Succinic semialdehyde | cytosol | 2.6.1.19 | BB95_RS15070 or BB95_RS08195 | -
L-Alanine Transaminase | 2-Oxoglutarate + L-alanine <=> L-glutamate + Pyruvate | cytosol | 2.6.1.2 | 1005440.3.2948.peg | -
ATP:L-glutamate 1-phosphotransferase | ATP + L-glutamate + proton <=> ADP + L-Glutamyl 1-phosphate | cytosol | - | BB95_RS06910 or WP_001301560.1 | -
Glutamine Synthetase | ATP + L-glutamate + Ammonium => ADP + L-glutamine + proton + hydrogenphosphate | cytosol | 6.3.1.2 | 1005440.3.4543_18.peg | -
glutaminase | L-glutamine + Water => L-glutamate + Ammonium | cytosol | 1.4.1.13, 1.4.7.1, 3.5.1.2, 3.5.1.38, 4.3.3.6, 6.3.4.2, 6.3.5.2, 6.3.5.4, 6.3.5.5 | 1005440.3.2056.peg or 1005440.3.665.peg | -
Glutamate Decarboxylase | L-glutamate + proton => 4-Aminobutanoate + Carbon dioxide | cytosol | 4.1.1.15 | (BB95_RS0124760 or BB95_RS04325 or BB95_RS14255) or (WP_001295380.1 or WP_000978640.1) | -
L-Glutamate:NADP+ oxidoreductase (transaminating) | 2 L-glutamate + Nicotinamide adenine dinucleotide phosphate <=> 2-Oxoglutarate + L-glutamine + proton + Nicotinamide adenine dinucleotide phosphate - reduced | cytosol | 1.4.1.13 | BB95_RS05570 and (BB95_RS05565 or BB95_RS08320) | -
glutamate synthase (NADH2) | 2-Oxoglutarate + L-glutamine + proton + Nicotinamide adenine dinucleotide - reduced => 2 L-glutamate + Nicotinamide adenine dinucleotide | cytosol | 1.4.1.13 | 1005440.3.3570_2.peg or 1005440.3.3896_1.peg or 1005440.3.3897_2.peg | -
1-pyrroline-5-carboxylate dehydrogenase | 1-Pyrroline-5-carboxylate + 2 Water + Nicotinamide adenine dinucleotide => L-glutamate + proton + Nicotinamide adenine dinucleotide - reduced | cytosol | 1.5.1.12 | BB95_RS17460 | -
1-pyrroline-5-carboxylate dehydrogenase | L-Glutamate 5-semialdehyde + Water + Nicotinamide adenine dinucleotide => L-glutamate + 2 proton + Nicotinamide adenine dinucleotide - reduced | cytosol | 1.5.1.12 | BB95_RS17460 | -

Genes: BB95_RS15070, BB95_RS08195, 1005440.3.2948.peg, BB95_RS06910, WP_001301560.1, 1005440.3.4543_18.peg, BB95_RS0124760, BB95_RS04325, BB95_RS14255, WP_001295380.1, WP_000978640.1, BB95_RS08375, 1005440.3.2056.peg, 1005440.3.665.peg, BB95_RS05570, BB95_RS05565, BB95_RS08320, 1005440.3.88.peg, 1005440.3.3570_2.peg, 1005440.3.3896_1.peg, 1005440.3.3897_2.peg, BB95_RS17460

Subsystem: Glutamate metabolism